blankName (saracardoso/Metabolic_Models): Leukotriene metabolism (part 1 of 2)
Organism: Homo sapiens
169 reactions and 205 genes.

- H+ + leukotriene C4 → 5-L-gamma-glutamyl + LTD4 in the extracellular. MAR01084 (EC 2.3.2.2), encoded by GGT5 or GGT1 or GGTLC2 or GGT7 or GGT2P or GGTLC1 or GGT6. PMID 6122208. Closed in the default model.
- H2O + LTD4 → glycine + leukotriene E4 in the extracellular. MAR01085 (EC 3.4.13.19), encoded by DPEP1 or DPEP3 or DPEP2. PMID 3563417, 6293969. Closed in the default model.
- CoA + H+ + N-acetyl-LTE4 ⇌ acetyl-CoA + leukotriene E4 in the cytosol. MAR01088 (EC 2.3.1.-), encoded by ZDHHC6 or HHAT or LPCAT2 or NAT14 or SH3GLB1 or ZDHHC8 or PNPLA3 or NAA10 or PORCN or ZDHHC15 or PLA2G15 or ZDHHC2 or YKT6 or NAT9 or NAA40 or LPCAT3 or NAA50 or NAA60 or LPGAT1 or MBOAT7 or PLAAT2 or NAT10 or ZDHHC4 or ESCO1 or MBOAT2 or NAT8 or LIPT1 or LPCAT1 or ZDHHC7 or ZDHHC5 or ZDHHC1 or ZDHHC12 or ZDHHC3 or ZDHHC19 or NAT16 or ZDHHC16 or ESCO2 or MBOAT1 or LCLAT1 or NAA20 or ZDHHC24 or ZDHHC14 or ZDHHC21 or LPCAT4 or ZDHHC13 or ZDHHC22 or MBOAT4 or ZDHHC20 or DGAT2L6 or ZDHHC23 or SATL1 or ZDHHC17 or ZDHHC9 or ZDHHC11 or GLYATL3 or ZDHHC18 or ZDHHC11B or NAA80. PMID 9870464, 9755286, 10833489, 9526099.
- H+ + leukotriene E4 → 11-trans-LTE4 in the cytosol. MAR01087, no gene assigned.
- CoA + H+ + N-acetyl-LTE4 ⇌ acetyl-CoA + leukotriene E4 in the nucleus. MAR01091 (EC 2.3.1.-), encoded by ZDHHC6 or HHAT or LPCAT2 or NAT14 or SH3GLB1 or ZDHHC8 or PNPLA3 or NAA10 or PORCN or ZDHHC15 or PLA2G15 or ZDHHC2 or YKT6 or NAT9 or NAA40 or LPCAT3 or NAA50 or NAA60 or LPGAT1 or MBOAT7 or PLAAT2 or NAT10 or ZDHHC4 or ESCO1 or MBOAT2 or NAT8 or LIPT1 or LPCAT1 or ZDHHC7 or ZDHHC5 or ZDHHC1 or ZDHHC12 or ZDHHC3 or ZDHHC19 or NAT16 or ZDHHC16 or ESCO2 or MBOAT1 or LCLAT1 or NAA20 or ZDHHC24 or ZDHHC14 or ZDHHC21 or LPCAT4 or ZDHHC13 or ZDHHC22 or MBOAT4 or ZDHHC20 or DGAT2L6 or ZDHHC23 or SATL1 or ZDHHC17 or ZDHHC9 or ZDHHC11 or GLYATL3 or ZDHHC18 or ZDHHC11B or NAA80. PMID 9870464, 9755286, 10833489, 9526099.
- 5,6-epoxytetraene + H2O + NADP+ → H+ + leukotriene A4 + NADPH + O2 in the cytosol. MAR01093 (EC 1.13.11.31, 1.13.11.34), encoded by ALOX5 or ALOX12. PMID 10224163, 9870464, 11323741. Closed in the default model.
- H2O + leukotriene A4 → leukotriene B4 in the cytosol. MAR01080 (EC 3.3.2.6, 3.4.11.6), encoded by LTA4H or RNPEP. PMID 6490615, 2995393. Closed in the default model.
- leukotriene B4 + NAD+ → 12-keto-LTB4 + H+ + NADH in the cytosol. MAR01100 (EC 1.1.1.184), encoded by DHRS4 or CBR1 or CBR3. PMID 9862787, 11368003, 9799565.
- 12-keto-LTB4 + H+ + NADPH + O2 → 12-oxo-20-hydroxy-LTB4 + H2O + NADP+ in the cytosol. MAR01107 (EC 1.14.13.30), encoded by CYP4F11 or CYP4F22 or CYP4F2 or CYP4F8 or CYP4F3. PMID 9799565, 9862787, 11368003.
- 12-oxo-20-hydroxy-LTB4 + H+ + NADPH + O2 → 12-oxo-20-dihydroxy-LTB4 + H2O + NADP+ in the cytosol. MAR01109 (EC 1.14.13.30), encoded by CYP4F11 or CYP4F22 or CYP4F2 or CYP4F8 or CYP4F3. PMID 9799565, 9862787, 11368003.
- 12-oxo-20-dihydroxy-LTB4 + H+ + NADPH + O2 → 12-oxo-20-trihydroxy-LTB4 + H2O + NADP+ in the cytosol. MAR01111 (EC 1.14.13.30), encoded by CYP4F11 or CYP4F22 or CYP4F2 or CYP4F8 or CYP4F3. PMID 9799565, 9862787, 11368003.
- 12-oxo-20-carboxy-LTB4 + H+ + H2O ⇌ 12-oxo-20-trihydroxy-LTB4 in the cytosol. MAR01114, no gene assigned. PMID 9799565, 9862787, 11368003.
- 12,20-dioxo-LTB4 + H2O ⇌ 12-oxo-20-dihydroxy-LTB4 in the cytosol. MAR01113, no gene assigned. PMID 9799565, 9862787, 11368003.
- 12-keto-LTB4 + GSH ⇌ 12-oxo-c-LTB3 in the cytosol. MAR01119 (EC 2.5.1.18), encoded by MGST1 or GSTO2 or GSTP1 or MGST2 or GSTT2 or GSTZ1 or GSTT2B or GSTM1 or GSTM5 or GSTM3 or MGST3 or PTGES or GSTO1 or HPGDS or GSTM4 or GSTA4 or GSTA3 or GSTA5 or GSTK1 or GSTM2 or GSTA1 or GSTA2. PMID 8244977.
- 10,11-dihydro-12R-hydroxy-LTC4 + NADP+ ⇌ 12-oxo-c-LTB3 + H+ + NADPH in the cytosol. MAR01123 (EC 1.1.1.184), encoded by DHRS4 or CBR1 or CBR3. PMID 8244977.
- 12-keto-LTB4 + H+ + NADH → 10,11-dihydro-12-oxo-LTB4 + NAD+ in the cytosol. MAR01228 (EC 1.3.1.-), encoded by PTGR1 or HSD17B12 or TECRL. PMID 9862787, 8244977. Closed in the default model.
- 10,11-dihydro-12-oxo-LTB4 + H+ + NADPH → 10,11-dihydro-LTB4 + NADP+ in the cytosol. MAR01231 (EC 1.1.1.184), encoded by DHRS4 or CBR1 or CBR3. PMID 9862787, 8244977. Closed in the default model.
- 10,11-dihydro-LTB4 + H+ + NADPH + O2 → 20-OH-10,11-dihydro-LTB4 + H2O + NADP+ in the cytosol. MAR01234 (EC 1.14.13.30), encoded by CYP4F11 or CYP4F22 or CYP4F2 or CYP4F8 or CYP4F3. PMID 9862787, 8244977. Closed in the default model.
- 20-OH-10,11-dihydro-LTB4 + H+ + NADPH + O2 → 10,11-dihydro-20-dihydroxy-LTB4 + H2O + NADP+ in the cytosol. MAR01236 (EC 1.14.13.30), encoded by CYP4F11 or CYP4F22 or CYP4F2 or CYP4F8 or CYP4F3. PMID 9862787, 8244977.
- 10,11-dihydro-20-dihydroxy-LTB4 + H+ + NADPH + O2 → 10,11-dihydro-20-trihydroxy-LTB4 + H2O + NADP+ in the cytosol. MAR01238 (EC 1.14.13.30), encoded by CYP4F11 or CYP4F22 or CYP4F2 or CYP4F8 or CYP4F3. PMID 9862787, 8244977.
- 10,11-dihydro-20-trihydroxy-LTB4 ⇌ 20-COOH-10,11-dihydro-LTB4 + H+ + H2O in the cytosol. MAR01241, no gene assigned.
- 20-COOH-10,11-dihydro-LTB4 + NADP+ → 20-COOH-LTB4 + H+ + NADPH in the cytosol. MAR01244 (EC 1.1.1.184), encoded by DHRS4 or CBR1 or CBR3. PMID 9862787, 8847485. Closed in the default model.
- 20-COOH-LTB4 + 2 H+ + NADH ⇌ 20-oxo-LTB4 + H2O + NAD+ in the cytosol. MAR01132 (EC 1.2.1.3), encoded by ALDH3A2 or ALDH2 or ALDH1B1 or ALDH9A1 or ALDH7A1. PMID 9799565, 9862787, 11368003.
- 20-OH-LTB4 + NAD+ ⇌ 20-oxo-LTB4 + H+ + NADH in the cytosol. MAR01129 (EC 1.1.1.1), encoded by ADHFE1 or ADH6 or ADH1A or ADH7 or ADH1B or ADH5 or ADH4 or ADH1C. PMID 9862787, 11368003, 9799565.
- 20-COOH-LTB4 + ATP + CoA → 20-CoA-20-oxo-LTB4 + AMP + PPi in the cytosol. MAR01248 (EC 6.2.1.3), encoded by ACSL4 or ACSBG1 or ACSL3 or ACSBG2 or SLC27A2 or ACSL1 or ACSL6 or ACSL5 or MEIKIN. PMID 9784915. Closed in the default model.
- H+ + leukotriene B4 + NADPH + O2 → 20-OH-LTB4 + H2O + NADP+ in the cytosol. MAR01126 (EC 1.14.13.30), encoded by CYP4F11 or CYP4F22 or CYP4F2 or CYP4F8 or CYP4F3.
- 20-OH-LTB4 + H+ + NADPH + O2 → 20-dihydroxy-LTB4 + H2O + NADP+ in the cytosol. MAR01137 (EC 1.14.13.30), encoded by CYP4F11 or CYP4F22 or CYP4F2 or CYP4F8 or CYP4F3. PMID 9799565, 9862787, 11368003.
- 20-dihydroxy-LTB4 + H+ + NADPH + O2 → 20-trihydroxy-LTB4 + H2O + NADP+ in the cytosol. MAR01139 (EC 1.14.13.30), encoded by CYP4F11 or CYP4F22 or CYP4F2 or CYP4F8 or CYP4F3. PMID 9799565, 9862787, 11368003.
- GSH + leukotriene A4 → leukotriene C4 in the cytosol. MAR01081 (EC 4.4.1.20), encoded by LTC4S. PMID 8052639, 7937884.
- H2O + leukotriene C4 → glutamate + LTD4 in the cytosol. MAR04796 (EC 2.3.2.2), encoded by GGT5 or GGT1 or GGTLC2 or GGT7 or GGT2P or GGT6 or GGTLC3. PMID 1968061. Closed in the default model.
- H2O + leukotriene A4 → 12-epi-LTB4 in the cytosol. MAR01092, no gene assigned.
- H+ + leukotriene A4 + NADPH + O2 → 5,6-epoxytetraene + H2O + NADP+ in the nucleus. MAR01096 (EC 1.13.11.31, 1.13.11.34), encoded by ALOX5 or ALOX12. PMID 10224163, 9870464, 11323741.
- 13,14-dihydro-15-oxo-lipoxin A4 + NADP+ ⇌ 15-oxo-lipoxin A4 + H+ + NADPH in the cytosol. MAR01098 (EC 1.1.1.-), encoded by HSD17B14 or HSD3B7 or DHRS2 or HTATIP2 or RDH10 or MDH1B or RDH12 or CBR4 or CTBP1 or RDH13 or BDH2 or HSD11B1L or SDR9C7 or SDR16C5 or HSD11B2 or SDR42E2 or SDR42E1 or WWOX or AKR1C1 or ADH5 or AKR1B10 or HSD17B11 or AKR1C4 or HSD17B8 or AKR1B15 or RDH14. PMID 10837478.
- 15-oxo-lipoxin A4 + H+ + NADH ⇌ lipoxin A4 + NAD+ in the cytosol. MAR01097 (EC 1.1.1.141), encoded by HPGD.
- 13,14-dihydro-15-oxo-lipoxin A4 + H+ + NADPH ⇌ 13,14-dihydro-lipoxin A4 + NADP+ in the cytosol. MAR01099 (EC 1.1.1.141), encoded by HPGD.
- leukotriene B4 + NAD+ → 12-keto-LTB4 + H+ + NADH in the mitochondria. MAR01101 (EC 1.1.1.184), encoded by DHRS4 or CBR1 or CBR3. PMID 9862787, 11368003, 9799565. Closed in the default model.
- 12-keto-LTB4 + GSH ⇌ 12-oxo-c-LTB3 in the mitochondria. MAR01120 (EC 2.5.1.18), encoded by MGST1 or GSTO2 or GSTP1 or MGST2 or GSTT2 or GSTZ1 or GSTT2B or GSTM1 or GSTM5 or GSTM3 or MGST3 or PTGES or GSTO1 or HPGDS or GSTM4 or GSTA4 or GSTA3 or GSTA5 or GSTK1 or GSTM2 or GSTA1 or GSTA2. PMID 8244977.
- 10,11-dihydro-12R-hydroxy-LTC4 + NADP+ ⇌ 12-oxo-c-LTB3 + H+ + NADPH in the mitochondria. MAR01124 (EC 1.1.1.184), encoded by DHRS4 or CBR1 or CBR3. PMID 8244977.
- 12-keto-LTB4 + H+ + NADH → 10,11-dihydro-12-oxo-LTB4 + NAD+ in the mitochondria. MAR01229 (EC 1.3.1.-), encoded by PTGR1 or HSD17B12 or TECRL. PMID 9862787, 8244977. Closed in the default model.
- 10,11-dihydro-12-oxo-LTB4 + H+ + NADPH → 10,11-dihydro-LTB4 + NADP+ in the mitochondria. MAR01232 (EC 1.1.1.184), encoded by DHRS4 or CBR1 or CBR3. PMID 9862787, 8244977. Closed in the default model.
- leukotriene B4 + NADP+ → 12-keto-LTB4 + H+ + NADPH in the mitochondria. MAR01102 (EC 1.1.1.184), encoded by DHRS4 or CBR1 or CBR3. PMID 7929234, 1326548.
- leukotriene B4 + NAD+ → 12-keto-LTB4 + H+ + NADH in the endoplasmic reticulum. MAR01103 (EC 1.1.1.184), encoded by DHRS4 or CBR1 or CBR3. PMID 9862787, 11368003, 9799565.
- 12-keto-LTB4 + H+ + NADPH + O2 → 12-oxo-20-hydroxy-LTB4 + H2O + NADP+ in the endoplasmic reticulum. MAR01108 (EC 1.14.13.30), encoded by CYP4F11 or CYP4F22 or CYP4F2 or CYP4F8 or CYP4F3. PMID 9799565, 9862787, 11368003.
- 12-oxo-20-hydroxy-LTB4 + H+ + NADPH + O2 → 12-oxo-20-dihydroxy-LTB4 + H2O + NADP+ in the endoplasmic reticulum. MAR01110 (EC 1.14.13.30), encoded by CYP4F11 or CYP4F22 or CYP4F2 or CYP4F8 or CYP4F3. PMID 9799565, 9862787, 11368003.
- 12-oxo-20-dihydroxy-LTB4 + H+ + NADPH + O2 → 12-oxo-20-trihydroxy-LTB4 + H2O + NADP+ in the endoplasmic reticulum. MAR01112 (EC 1.14.13.30), encoded by CYP4F11 or CYP4F22 or CYP4F2 or CYP4F8 or CYP4F3. PMID 9799565, 9862787, 11368003.
- 12-oxo-20-carboxy-LTB4 + H+ + H2O ⇌ 12-oxo-20-trihydroxy-LTB4 in the endoplasmic reticulum. MAR01115, no gene assigned. PMID 9799565, 9862787, 11368003.
- 12-keto-LTB4 + GSH ⇌ 12-oxo-c-LTB3 in the endoplasmic reticulum. MAR01121 (EC 2.5.1.18), encoded by MGST1 or GSTO2 or GSTP1 or MGST2 or GSTT2 or GSTZ1 or GSTT2B or GSTM1 or GSTM5 or GSTM3 or MGST3 or PTGES or GSTO1 or HPGDS or GSTM4 or GSTA4 or GSTA3 or GSTA5 or GSTK1 or GSTM2 or GSTA1 or GSTA2. PMID 8244977.
- leukotriene B4 + NADP+ → 12-keto-LTB4 + H+ + NADPH in the peroxisome. MAR01105 (EC 1.1.1.184), encoded by DHRS4 or CBR1 or CBR3. PMID 7929234, 1326548.
- 12-keto-LTB4 + GSH ⇌ 12-oxo-c-LTB3 in the peroxisome. MAR01122 (EC 2.5.1.18), encoded by MGST1 or GSTO2 or GSTP1 or MGST2 or GSTT2 or GSTZ1 or GSTT2B or GSTM1 or GSTM5 or GSTM3 or MGST3 or PTGES or GSTO1 or HPGDS or GSTM4 or GSTA4 or GSTA3 or GSTA5 or GSTK1 or GSTM2 or GSTA1 or GSTA2. PMID 8244977.
- 10,11-dihydro-12R-hydroxy-LTC4 + NADP+ ⇌ 12-oxo-c-LTB3 + H+ + NADPH in the peroxisome. MAR01125 (EC 1.1.1.184), encoded by DHRS4 or CBR1 or CBR3. PMID 8244977.
- 12-keto-LTB4 + H+ + NADH → 10,11-dihydro-12-oxo-LTB4 + NAD+ in the peroxisome. MAR01230 (EC 1.3.1.-), encoded by PTGR1 or HSD17B12 or TECRL. PMID 9862787, 8244977.
- 10,11-dihydro-12-oxo-LTB4 + H+ + NADPH → 10,11-dihydro-LTB4 + NADP+ in the peroxisome. MAR01233 (EC 1.1.1.184), encoded by DHRS4 or CBR1 or CBR3. PMID 9862787, 8244977. Closed in the default model.
- 10,11-dihydro-12-epi-LTB4 + NADP+ ⇌ 10,11-dihydro-12-oxo-LTB4 + H+ + NADPH in the peroxisome. MAR01282 (EC 1.1.1.184), encoded by DHRS4 or CBR1 or CBR3.
- leukotriene B4 + NAD+ → 12-keto-LTB4 + H+ + NADH in the peroxisome. MAR01106 (EC 1.1.1.184), encoded by DHRS4 or CBR1 or CBR3. PMID 9862787, 11368003, 9799565. Closed in the default model.
- 12-oxo-10,11-dihydro-20-COOH-LTB4 + NADP+ ⇌ 12-oxo-20-carboxy-LTB4 + H+ + NADPH in the cytosol. MAR01116 (EC 1.1.1.184), encoded by DHRS4 or CBR1 or CBR3. PMID 8244977, 9862787.
- 12-oxo-10,11-dihydro-20-COOH-LTB4 + NADP+ ⇌ 12-oxo-20-carboxy-LTB4 + H+ + NADPH in the endoplasmic reticulum. MAR01117 (EC 1.1.1.184), encoded by DHRS4 or CBR1 or CBR3. PMID 8244977, 9862787.
- H+ + leukotriene B4 + NADPH + O2 → 20-OH-LTB4 + H2O + NADP+ in the mitochondria. MAR01127 (EC 1.14.13.30), encoded by CYP4F11 or CYP4F22 or CYP4F2 or CYP4F8 or CYP4F3. Closed in the default model.
- 20-OH-LTB4 + NAD+ → 20-oxo-LTB4 + H+ + NADH in the mitochondria. MAR01130 (EC 1.1.1.1), encoded by ADHFE1 or ADH6 or ADH1A or ADH7 or ADH1B or ADH5 or ADH4 or ADH1C. PMID 9862787, 11368003, 9799565. Closed in the default model.
- H+ + leukotriene B4 + NADPH + O2 → 20-OH-LTB4 + H2O + NADP+ in the endoplasmic reticulum. MAR01128 (EC 1.14.13.30), encoded by CYP4F11 or CYP4F22 or CYP4F2 or CYP4F8 or CYP4F3. Closed in the default model.
- 20-OH-LTB4 + NAD+ → 20-oxo-LTB4 + H+ + NADH in the endoplasmic reticulum. MAR01131 (EC 1.1.1.1), encoded by ADHFE1 or ADH6 or ADH1A or ADH7 or ADH1B or ADH5 or ADH4 or ADH1C. PMID 9862787, 11368003, 9799565. Closed in the default model.
- 20-OH-LTB4 + H+ + NADPH + O2 → 20-dihydroxy-LTB4 + H2O + NADP+ in the endoplasmic reticulum. MAR01138 (EC 1.14.13.30), encoded by CYP4F11 or CYP4F22 or CYP4F2 or CYP4F8 or CYP4F3. PMID 9799565, 9862787, 11368003. Closed in the default model.
- 20-dihydroxy-LTB4 → 20-oxo-LTB4 + H2O in the endoplasmic reticulum. MAR01136, no gene assigned. PMID 9799565, 9862787, 11368003. Closed in the default model.
- 20-dihydroxy-LTB4 + H+ + NADPH + O2 → 20-trihydroxy-LTB4 + H2O + NADP+ in the endoplasmic reticulum. MAR01140 (EC 1.14.13.30), encoded by CYP4F11 or CYP4F22 or CYP4F2 or CYP4F8 or CYP4F3. PMID 9799565, 9862787, 11368003. Closed in the default model.
- 20-COOH-LTB4 + 2 H+ + NADH → 20-oxo-LTB4 + H2O + NAD+ in the endoplasmic reticulum. MAR01134 (EC 1.2.1.3), encoded by ALDH3A2 or ALDH2 or ALDH1B1 or ALDH9A1 or ALDH7A1. PMID 9799565, 9862787, 11368003. Closed in the default model.
- 20-COOH-LTB4 + H+ + H2O → 20-trihydroxy-LTB4 in the endoplasmic reticulum. MAR01142, no gene assigned. PMID 9799565, 9862787, 11368003. Closed in the default model.
- 5-oxo-6-trans-LTB4 + H+ + NADPH ⇌ 6-trans-LTB4 + NADP+ in the cytosol. MAR01146 (EC 1.1.1.184), encoded by DHRS4 or CBR1 or CBR3. PMID 9694844.
- 5-oxo-6-trans-LTB4 + H+ + NADPH ⇌ 6-trans-LTB4 + NADP+ in the mitochondria. MAR01147 (EC 1.1.1.184), encoded by DHRS4 or CBR1 or CBR3. PMID 9694844.
- 5-oxo-6-trans-LTB4 + H+ + NADPH ⇌ 6-trans-LTB4 + NADP+ in the peroxisome. MAR01148 (EC 1.1.1.184), encoded by DHRS4 or CBR1 or CBR3. PMID 9694844.
- 5-oxo-6-trans-LTB4 + H+ + NADPH ⇌ 6,7-dihydro-5-oxo-LTB4 + NADP+ in the cytosol. MAR01149, encoded by CYP3A43 or CYP2D6 or CYP3A5 or CYP2C18 or CYP2E1 or CYP2J2 or CYP19A1 or CYP1B1 or CYP2C9 or CYP2C8 or CYP1A1 or CYP1A2 or CYP4B1 or CYP2U1 or CYP3A4 or CYP3A7 or CYP2S1 or CYP4F11 or CYP4Z1 or CYP4F12 or CYP4X1 or CYP4F8 or CYP2B6 or CYP2F1 or CYP2A13 or CYP2A7 or CYP2A6 or CYP3A7-CYP3A51P.
- 6,7-dihydro-5-oxo-LTB4 + H+ + NADPH ⇌ 6,7-dihydro-LTB4 + NADP+ in the cytosol. MAR01153 (EC 1.14.14.1), encoded by CYP3A43 or CYP2D6 or CYP3A5 or CYP2C18 or CYP2E1 or CYP2J2 or CYP19A1 or CYP1B1 or CYP2C9 or CYP2C8 or CYP1A1 or CYP1A2 or CYP4B1 or CYP2U1 or CYP3A4 or CYP3A7 or CYP2C19 or CYP2S1 or CYP4F11 or CYP4Z1 or CYP4F12 or CYP4X1 or CYP4F8 or CYP2B6 or CYP2F1 or CYP2A13 or CYP2A7 or CYP2A6 or CYP3A7-CYP3A51P. PMID 9694844.
- 5-oxo-12(R)-hydroxy-eicosa-(8E,10E,14Z)-trienoyl-CoA + AMP + PPi ⇌ 6,7-dihydro-5-oxo-LTB4 + ATP + CoA in the cytosol. MAR01157 (EC 6.2.1.3), encoded by ACSL4 or ACSBG1 or ACSL3 or ACSBG2 or SLC27A2 or ACSL1 or ACSL6 or ACSL5 or MEIKIN. PMID 9784915.
- 5-oxo-6-trans-LTB4 + H+ + NADPH ⇌ 6,7-dihydro-5-oxo-LTB4 + NADP+ in the mitochondria. MAR01150, encoded by CYP3A43 or CYP2D6 or CYP3A5 or CYP2C18 or CYP2E1 or CYP2J2 or CYP19A1 or CYP1B1 or CYP2C9 or CYP2C8 or CYP1A1 or CYP1A2 or CYP4B1 or CYP2U1 or CYP3A4 or CYP3A7 or CYP2S1 or CYP4F11 or CYP4Z1 or CYP4F12 or CYP4X1 or CYP4F8 or CYP2B6 or CYP2F1 or CYP2A13 or CYP2A7 or CYP2A6 or CYP3A7-CYP3A51P.
- 6,7-dihydro-5-oxo-LTB4 + H+ + NADPH ⇌ 6,7-dihydro-LTB4 + NADP+ in the mitochondria. MAR01154 (EC 1.14.14.1), encoded by CYP3A43 or CYP2D6 or CYP3A5 or CYP2C18 or CYP2E1 or CYP2J2 or CYP19A1 or CYP1B1 or CYP2C9 or CYP2C8 or CYP1A1 or CYP1A2 or CYP4B1 or CYP2U1 or CYP3A4 or CYP3A7 or CYP2C19 or CYP2S1 or CYP4F11 or CYP4Z1 or CYP4F12 or CYP4X1 or CYP4F8 or CYP2B6 or CYP2F1 or CYP2A13 or CYP2A7 or CYP2A6 or CYP3A7-CYP3A51P. PMID 9694844.
- 5-oxo-6-trans-LTB4 + H+ + NADPH ⇌ 6,7-dihydro-5-oxo-LTB4 + NADP+ in the endoplasmic reticulum. MAR01151, encoded by CYP3A43 or CYP2D6 or CYP3A5 or CYP2C18 or CYP2E1 or CYP2J2 or CYP19A1 or CYP1B1 or CYP2C9 or CYP2C8 or CYP1A1 or CYP1A2 or CYP4B1 or CYP2U1 or CYP3A4 or CYP3A7 or CYP2S1 or CYP4F11 or CYP4Z1 or CYP4F12 or CYP4X1 or CYP4F8 or CYP2B6 or CYP2F1 or CYP2A13 or CYP2A7 or CYP2A6 or CYP3A7-CYP3A51P.
- 6,7-dihydro-5-oxo-LTB4 + H+ + NADPH ⇌ 6,7-dihydro-LTB4 + NADP+ in the endoplasmic reticulum. MAR01155 (EC 1.14.14.1), encoded by CYP3A43 or CYP2D6 or CYP3A5 or CYP2C18 or CYP2E1 or CYP2J2 or CYP19A1 or CYP1B1 or CYP2C9 or CYP2C8 or CYP1A1 or CYP1A2 or CYP4B1 or CYP2U1 or CYP3A4 or CYP3A7 or CYP2C19 or CYP2S1 or CYP4F11 or CYP4Z1 or CYP4F12 or CYP4X1 or CYP4F8 or CYP2B6 or CYP2F1 or CYP2A13 or CYP2A7 or CYP2A6 or CYP3A7-CYP3A51P. PMID 9694844.
- 5-oxo-12(R)-hydroxy-eicosa-(8E,10E,14Z)-trienoyl-CoA + AMP + PPi ⇌ 6,7-dihydro-5-oxo-LTB4 + ATP + CoA in the endoplasmic reticulum. MAR01159 (EC 6.2.1.3), encoded by ACSL4 or ACSBG1 or ACSL3 or ACSBG2 or SLC27A2 or ACSL1 or ACSL6 or ACSL5 or MEIKIN. PMID 9784915.
- 5-oxo-6-trans-LTB4 + H+ + NADPH ⇌ 6,7-dihydro-5-oxo-LTB4 + NADP+ in the peroxisome. MAR01152, encoded by CYP3A43 or CYP2D6 or CYP3A5 or CYP2C18 or CYP2E1 or CYP2J2 or CYP19A1 or CYP1B1 or CYP2C9 or CYP2C8 or CYP1A1 or CYP1A2 or CYP4B1 or CYP2U1 or CYP3A4 or CYP3A7 or CYP2S1 or CYP4F11 or CYP4Z1 or CYP4F12 or CYP4X1 or CYP4F8 or CYP2B6 or CYP2F1 or CYP2A13 or CYP2A7 or CYP2A6 or CYP3A7-CYP3A51P.
- 6,7-dihydro-5-oxo-LTB4 + H+ + NADPH ⇌ 6,7-dihydro-LTB4 + NADP+ in the peroxisome. MAR01156 (EC 1.14.14.1), encoded by CYP3A43 or CYP2D6 or CYP3A5 or CYP2C18 or CYP2E1 or CYP2J2 or CYP19A1 or CYP1B1 or CYP2C9 or CYP2C8 or CYP1A1 or CYP1A2 or CYP4B1 or CYP2U1 or CYP3A4 or CYP3A7 or CYP2C19 or CYP2S1 or CYP4F11 or CYP4Z1 or CYP4F12 or CYP4X1 or CYP4F8 or CYP2B6 or CYP2F1 or CYP2A13 or CYP2A7 or CYP2A6 or CYP3A7-CYP3A51P. PMID 9694844.
- 5-oxo-12(R)-hydroxy-eicosa-(8E,10E,14Z)-trienoyl-CoA + AMP + PPi → 6,7-dihydro-5-oxo-LTB4 + ATP + CoA in the mitochondria. MAR01158 (EC 6.2.1.3), encoded by ACSL4 or ACSBG1 or ACSL3 or ACSBG2 or SLC27A2 or ACSL1 or ACSL6 or ACSL5 or MEIKIN. PMID 9784915. Closed in the default model.
- 5-oxo-12(R)-hydroxy-eicosa-(8E,10E,14Z)-trienoyl-CoA + AMP + PPi → 6,7-dihydro-5-oxo-LTB4 + ATP + CoA in the peroxisome. MAR01160 (EC 6.2.1.3), encoded by ACSL4 or ACSBG1 or ACSL3 or ACSBG2 or SLC27A2 or ACSL1 or ACSL6 or ACSL5 or MEIKIN. PMID 9784915. Closed in the default model.
- 5-oxo-12(R)-hydroxy-eicosa-(8E,10E,14Z)-trienoyl-CoA + O2 → 5-oxo-12(R)-hydroxy-eicosa-(2E,8E,10E,14Z)-tetraenoyl-CoA + H2O2 in the mitochondria. MAR01161 (EC 1.3.3.6), encoded by ACOX3 or ACOX1. PMID 7649996.
- 5-oxo-12(R)-hydroxy-eicosa-(2E,8E,10E,14Z)-tetraenoyl-CoA + H2O → 3(S),12(R)-dihydroxy-5-oxo-eicosa-(8E,10E,14Z)-trienoyl-CoA in the mitochondria. MAR01163 (EC 4.2.1.17), encoded by HADHA and EHHADH and ECHS1. PMID 7649996.